Transport, Outer Membrane Porin in Leptotrichia buccalis C 1013 b DSM 1135
Subsystem of EMBL GEMs Leptotrichia buccalis C 1013 b DSM 1135, a genome-scale metabolic model of Leptotrichia buccalis C 1013 b DSM 1135. It holds 51 reactions and 5 genes.
The model file names no subsystems; reactions are grouped by the subsystem or pathway that their identifiers have in BiGG, VMH, KEGG or MetaCyc, so a group may be only a fragment of its pathway.

- L-alanine-D-glutamate-meso-2,6-diaminoheptanedioate [extracellular space] <-> L-alanine-D-glutamate-meso-2,6-diaminoheptanedioate [periplasm]. LalaDgluMdap (tripeptide) transport via diffusion (extracellular to periplasm), no gene assigned.
- L-alanine-D-glutamate-meso-2,6-diaminoheptanedioate-D-alanine [extracellular space] <-> L-alanine-D-glutamate-meso-2,6-diaminoheptanedioate-D-alanine [periplasm]. LalaDgluMdapDala (pentapeptide) transport via diffusion (extracellular to periplasm), no gene assigned.
- N-Acetyl-D-glucosamine [extracellular space] <-> N-Acetyl-D-glucosamine [periplasm]. N-Acetyl-D-glucosamine transport via diffusion (extracellular to periplasm), no gene assigned.
- Acetate [extracellular space] <-> Acetate [periplasm]. Acetate transport via diffusion (extracellular to periplasm), encoded by WP_012806520.1 or WP_015769786.1.
- Adenine [extracellular space] <-> Adenine [periplasm]. Adenine transport via diffusion (extracellular to periplasm), no gene assigned.
- D-Alanyl-D-alanine [extracellular space] <-> D-Alanyl-D-alanine [periplasm]. D-alanyl-D-alanine (DalaDala) transport via diffusion (extracellular to periplasm), no gene assigned.
- N-Acetyl-D-glucosamine(anhydrous)N-Acetylmuramic acid [extracellular space] <-> N-Acetyl-D-glucosamine(anhydrous)N-Acetylmuramic acid [periplasm]. GlcNAc-anhMurNAc transport via diffusion (extracellular to periplasm), no gene assigned.
- L-Aspartate [extracellular space] <-> L-Aspartate [periplasm]. L-aspartate transport via diffusion (extracellular to periplasm), no gene assigned.
- Butyrate (n-C4:0) [extracellular space] <-> Butyrate (n-C4:0) [periplasm]. Butyrate transport via diffusion (extracellular to periplasm), encoded by WP_012806520.1 or WP_015769786.1.
- Calcium [extracellular space] <-> Calcium [periplasm]. Calcium (Ca+2) transport via diffusion (extracellular to periplasm) (EC 3.6.3.8), encoded by WP_012806520.1 or WP_015769786.1.
- Cadmium [extracellular space] <-> Cadmium [periplasm]. Cadmium (Cd+2) transport via diffusion (extracellular to periplasm), encoded by WP_012806520.1 or WP_015769786.1.
- Chloride [extracellular space] <-> Chloride [periplasm]. Chloride (Cl-1) transport via diffusion (extracellular to periplasm), encoded by WP_012806520.1 or WP_015769786.1.
- CO2 [extracellular space] <-> CO2 [periplasm]. CO2 transport via diffusion (extracellular to periplasm), encoded by WP_012806520.1 or WP_015769786.1.
- Co2+ [extracellular space] <-> Co2+ [periplasm]. Cobalt (Co+2) transport via diffusion (extracellular to periplasm), encoded by WP_012806520.1 or WP_015769786.1.
- L-Carnitine [extracellular space] <-> L-Carnitine [periplasm]. L-carnitine transport via diffusion (extracellular to periplasm), no gene assigned.
- Cu2+ [extracellular space] <-> Cu2+ [periplasm]. Copper (Cu+2) transport via diffusion (extracellular to periplasm), encoded by WP_012806520.1 or WP_015769786.1.
- D Arabinose [extracellular space] <-> D Arabinose [periplasm]. D-arabinose transport via diffusion (extracellular to periplasm), encoded by WP_015769093.1.
- Ethanol [extracellular space] <-> Ethanol [periplasm]. Ethanol transport via diffusion (extracellular to periplasm), encoded by WP_012806520.1 or WP_015769786.1.
- Fe2+ [extracellular space] <-> Fe2+ [periplasm]. Iron (II) transport via diffusion (extracellular to periplasm), encoded by WP_012806520.1 or WP_015769786.1.
- Fe3+ [extracellular space] <-> Fe3+ [periplasm]. Iron (III) transport via diffusion (extracellular to periplasm), encoded by WP_012806520.1 or WP_015769786.1.
- Formate [extracellular space] <-> Formate [periplasm]. Formate transport via diffusion (extracellular to periplasm), encoded by WP_012806520.1 or WP_015769786.1.
- D-Glucose [extracellular space] <-> D-Glucose [periplasm]. Glucose transport via diffusion (extracellular to periplasm), no gene assigned.
- D-Glucuronate [extracellular space] <-> D-Glucuronate [periplasm]. D-glucuronat transport via diffusion (extracellular to periplasm), encoded by WP_012806520.1 or WP_015769786.1.
- Glycerol [extracellular space] <-> Glycerol [periplasm]. Glycerol transport via diffusion (extracellular to periplasm), encoded by WP_012806520.1 or WP_015769786.1.
- H2O [extracellular space] <-> H2O [periplasm]. H2O transport via diffusion (extracellular to periplasm), encoded by WP_012806469.1 or WP_012806520.1 or WP_015769686.1 or WP_015769786.1 (can also be spontaneous).
- H2 [extracellular space] <-> H2 [periplasm]. Hydrogen transport via diffusion (extracellular to periplasm), encoded by WP_012806520.1 or WP_015769786.1.
- H+ [extracellular space] <-> H+ [periplasm]. Proton transport via diffusion (extracellular to periplasm), encoded by WP_012806520.1 or WP_015769786.1.
- Hypoxanthine [extracellular space] <-> Hypoxanthine [periplasm]. Hypoxanthine transport via diffusion (extracellular to periplasm), encoded by WP_012806520.1 or WP_015769786.1.
- L-Isoleucine [extracellular space] <-> L-Isoleucine [periplasm]. L-isoleucine transport via diffusion (extracellular to periplasm), encoded by WP_012806520.1 or WP_015769786.1.
- Potassium [extracellular space] <-> Potassium [periplasm]. Potassium transport via diffusion (extracellular to periplasm), encoded by WP_012806520.1 or WP_015769786.1.
- L-Leucine [extracellular space] <-> L-Leucine [periplasm]. L-leucine transport via diffusion (extracellular to periplasm), encoded by WP_012806520.1 or WP_015769786.1.
- Melibiose [extracellular space] <-> Melibiose [periplasm]. Melibiose transport via diffusion (extracellular to periplasm), no gene assigned.
- Methanol [extracellular space] <-> Methanol [periplasm]. Methanol transport via diffusion (extracellular to periplasm), encoded by WP_012806520.1 or WP_015769786.1.
- Magnesium [extracellular space] <-> Magnesium [periplasm]. Magnesium (Mg+2) transport via diffusion (extracellular to periplasm), encoded by WP_012806520.1 or WP_015769786.1.
- Mn2+ [extracellular space] <-> Mn2+ [periplasm]. Manganese (Mn+2) transport via diffusion (extracellular to periplasm), encoded by WP_012806520.1 or WP_015769786.1.
- Molybdate [extracellular space] <-> Molybdate [periplasm]. Molybdate transport via diffusion (extracellular to periplasm), encoded by WP_012806520.1 or WP_015769786.1.
- Sodium [extracellular space] <-> Sodium [periplasm]. Sodium transport via diffusion (extracellular to periplasm), encoded by WP_012806520.1 or WP_015769786.1.
- Ammonium [extracellular space] <-> Ammonium [periplasm]. Ammonia transport via diffusion (extracellular to periplasm), encoded by WP_012806520.1 or WP_015769786.1 (can also be spontaneous).
- Nickel [extracellular space] <-> Nickel [periplasm]. Nickel transport via diffusion (extracellular to periplasm), encoded by WP_012806520.1 or WP_015769786.1.
- Nitrite [extracellular space] <-> Nitrite [periplasm]. Nitrite transport via diffusion (extracellular to periplasm), encoded by WP_012806520.1 or WP_015769786.1.
- Nitrate [extracellular space] <-> Nitrate [periplasm]. Nitrate transport via diffusion (extracellular to periplasm), encoded by WP_012806520.1 or WP_015769786.1.
- Phosphate [extracellular space] <-> Phosphate [periplasm]. Phosphate transport via diffusion (extracellular to periplasm), encoded by WP_012806520.1 or WP_015769786.1.
- Propionate (n-C3:0) [extracellular space] <-> Propionate (n-C3:0) [periplasm]. Propionate transport via diffusion, encoded by WP_012806520.1 or WP_015769786.1.
- Pyruvate [extracellular space] <-> Pyruvate [periplasm]. Pyruvate transport via diffusion (extracellular to periplasm), encoded by WP_012806520.1 or WP_015769786.1.
- Raffinose [extracellular space] <-> Raffinose [periplasm]. Raffinose transport transport via diffusion extracellular to periplasm, encoded by WP_015769093.1.
- Sulfite [extracellular space] <-> Sulfite [periplasm]. Sulfite transport via diffusion (extracellular to periplasm), encoded by WP_012806520.1 or WP_015769786.1.
- Sulfate [extracellular space] <-> Sulfate [periplasm]. Sulfate transport via diffusion (extracellular to periplasm), encoded by WP_012806520.1 or WP_015769786.1.
- Thiosulfate [extracellular space] <-> Thiosulfate [periplasm]. Thiosulfate transport via diffusion (extracellular to periplasm), encoded by WP_012806520.1 or WP_015769786.1.
- UMP [extracellular space] <-> UMP [periplasm]. UMP transport via diffusion (extracellular to periplasm), no gene assigned.
- L-Valine [extracellular space] <-> L-Valine [periplasm]. L-valine transport via diffusion (extracellular to periplasm), encoded by WP_012806520.1 or WP_015769786.1.
- Zinc [extracellular space] <-> Zinc [periplasm]. Zinc (Zn+2) transport via diffusion (extracellular to periplasm), encoded by WP_012806520.1 or WP_015769786.1.